A KEGG organism pathway
Organism: Chloroflexus aurantiacus Y-400-fl (Prokaryotes > Bacteria > Chloroflexota > Chloroflexus)
The steps and any description are KEGG's general ones. This genome's genes are matched to them by orthology.

Genes
- Chy400_1292: heat shock protein Hsp90 [K04079]

This pathway is Protein processing in endoplasmic reticulum - Chloroflexus aurantiacus Y-400-fl.
KEGG pathway chl04141
Class: Genetic Information Processing > Folding, sorting and degradation

The endoplasmic reticulum (ER) is a subcellular organelle where proteins are folded with the help of lumenal chaperones. Newly synthesized peptides enter the ER via the sec61 pore and are glycosylated. Correctly folded proteins are packaged into transport vesicles that shuttle them to the Golgi complex. Misfolded proteins are retained within the ER lumen in complex with molecular chaperones. Proteins that are terminally misfolded bind to BiP and are directed toward degradation through the proteasome in a process called ER-associated degradation (ERAD). Accumulation of misfolded proteins in the ER causes ER stress and activates a signaling pathway called the unfolded protein response (UPR). In certain severe situations, however, the protective mechanisms activated by the UPR are not sufficient to restore normal ER function and cells die by apoptosis.
